Riboflavin metabolism in Acaryochloris marina (strain MBIC 11017)
Subsystem of Path2Models BMID000000140669, a genome-scale metabolic model of Acaryochloris marina (strain MBIC 11017). It holds 13 reactions and 17 genes.
The model assigns no subsystems; reactions are grouped by the KEGG pathway of their KEGG reaction, so a group may be only a fragment of its pathway. Arrows are two-way because the pipeline did not curate directions.

reaction | equation | compartment | EC | gene rule | PMID
MNXR15031_i: Hydroquinone:oxygen oxidoreductase | 2 H2O + 2 1,4-benzoquinone <-> 2 hydroquinone + dioxygen | intracellular | 1.14.18.1 | AM1_B0356 | -
MNXR55426_i: ATP:FMN adenylyltransferase | H(+) + ATP + flavin mononucleotide <-> diphosphate(3-) + FAD | intracellular | 2.7.7.2 | AM1_2652 or MetaCyc_GCZJ_2643_MONOMER | -
MNXR2835_i: GTP 7,8-8,9-dihydrolase (diphosphate-forming) | 3 H2O + GTP <-> 2 H(+) + diphosphate(3-) + formate + 2,5-diamino-4-hydroxy-6-(5-phosphonatoribosylamino)pyrimidine(3-) | intracellular | 3.5.4.25 | AM1_0608 or MetaCyc_GCZJ_601_MONOMER | -
MNXR1583_i: 2,5-Diamino-6-hydroxy-4-(5-phosphoribosylamino)-pyrimidine 2-aminohydrolase | H(+) + H2O + 2,5-diamino-4-hydroxy-6-(5-phosphonatoribosylamino)pyrimidine(3-) <-> NH4(+) + 5-amino-6-(5-phospho-D-ribosylamino)uracil | intracellular | 3.5.4.26 | AM1_3853 or MetaCyc_GCZJ_3840_MONOMER | -
MNXR745_i: 5-amino-6-(5-phosphoribitylamino)uracil:NADP+ 1'-oxidoreductase | H(+) + 5-amino-6-(5-phospho-D-ribosylamino)uracil + NADPH <-> 5-amino-6-(5-phospho-D-ribitylamino)uracil + NADP(+) | intracellular | 1.1.1.193 | AM1_1932 or AM1_3853 or MetaCyc_GCZJ_3840_MONOMER | -
MNXR4352_i: R07280 | 5-amino-6-(D-ribitylamino)uracil + phosphate <-> 5-amino-6-(5-phospho-D-ribitylamino)uracil + H2O | intracellular | 3.1.3.- | - | -
MNXR55424_i: FMNH2:NADP+ oxidoreductase | 2 H(+) + flavin mononucleotide + NADPH <-> FMNH2 + NADP(+) | intracellular | 1.5.1.-, 1.5.1.29, 1.5.1.38, 1.5.1.39 | MetaCyc_GCZJ_790_MONOMER or MetaCyc_GCZJ_2542_MONOMER or MetaCyc_GCZJ_3238_MONOMER or MetaCyc_GCZJ_5916_MONOMER | -
MNXR55427_i: FMNH2:NAD+ oxidoreductase | 2 H(+) + NADH(2-) + flavin mononucleotide <-> FMNH2 + NAD(+) | intracellular | 1.5.1.-, 1.5.1.29, 1.5.1.39, 1.5.1.41, 1.5.1.42 | MetaCyc_GCZJ_2555_MONOMER | -
MNXR55201_i: D-ribulose 5-phosphate formate-lyase (L-3,4-dihydroxybutan-2-one 4-phosphate-forming) | H(+) + 1-deoxy-L-glycero-tetrulose 4-phosphate + formate <-> D-ribulose 5-phosphate(2-) | intracellular | 4.1.99.12 | AM1_0608 or MetaCyc_GCZJ_601_MONOMER | -
MNXR55877_i: ATP:riboflavin 5'-phosphotransferase | H(+) + flavin mononucleotide + ADP <-> riboflavin + ATP | intracellular | 2.7.1.26 | AM1_2652 or MetaCyc_GCZJ_2643_MONOMER | -
MNXR4584_i: 6,7-Dimethyl-8-(1-D-ribityl)lumazine:6,7-dimethyl-8-(1-D-ribityl)lumazine 2,3-butanediyltransferase | H(+) + riboflavin + 5-amino-6-(D-ribitylamino)uracil <-> H(+) + 2 6,7-dimethyl-8-(1-D-ribityl)lumazine | intracellular | 2.5.1.9 | AM1_1983 or MetaCyc_GCZJ_1974_MONOMER | -
MNXR55878_i: 5-amino-6-(D-ribitylamino)uracil butanedionetransferase | H(+) + 6,7-dimethyl-8-(1-D-ribityl)lumazine + 2 H2O + phosphate <-> H(+) + 1-deoxy-L-glycero-tetrulose 4-phosphate + 5-amino-6-(D-ribitylamino)uracil | intracellular | 2.5.1.78, 2.5.1.9 | AM1_1010 or MetaCyc_GCZJ_1000_MONOMER | -
MNXR57281_i: CTP:riboflavin 5'-phosphotransferase | H(+) + CDP + flavin mononucleotide <-> riboflavin + CTP(3-) | intracellular | 2.7.1.161 | AM1_2652 | -